KBase model GCF_000027305.1: Reactions with no subsystem (part 2 of 2)
Organism: Haemophilus influenzae Rd KW20
211 reactions and 148 genes.

101. 6-methyl-3-hydroxy-octanoyl-ACP hydro-lyase (rxn05365_c0), EC 4.2.1.0
   6-methyl-3-hydroxy-octanoyl-ACP → H2O + 6-methyl-trans-oct-2-enoyl-ACP  (cytosol)

102. 6-methyl-trans-oct-2-enoyl-ACP:NAD+ oxidoreductase (A-specific) (rxn05434_c0), EC 1.3.1.0
   NADH + H+ + 6-methyl-trans-oct-2-enoyl-ACP → NAD + 6-methyl-octanoyl-ACP  (cytosol)
   Genes: HI1734

103. 6-methyl-octanoyl-ACP:malonyl-[acyl-carrier-protein] C-acyltransferase (decarboxylating) (rxn05367_c0), EC 2.3.1.0
   Malonyl-acyl-carrierprotein- + 6-methyl-octanoyl-ACP → CO2 + ACP + 8-methyl-3-oxo-decanoyl-ACP  (cytosol)
   Genes: HI0157

104. 8-methyl-3-oxo-decanoyl-ACP:NADP+ oxidoreductase (rxn05368_c0), EC 1.1.1.0
   NADPH + H+ + 8-methyl-3-oxo-decanoyl-ACP ⇌ NADP + 8-methyl-3-hydroxy-decanoyl-ACP  (cytosol)
   Genes: HI0155

105. 8-methyl-3-hydroxy-decanoyl-ACP hydro-lyase (rxn05369_c0), EC 4.2.1.0
   8-methyl-3-hydroxy-decanoyl-ACP → H2O + 8-methyl-trans-dec-2-enoyl-ACP  (cytosol)

106. 8-methyl-trans-dec-2-enoyl-ACP:NAD+ oxidoreductase (A-specific) (rxn05435_c0), EC 1.3.1.0
   NADH + H+ + 8-methyl-trans-dec-2-enoyl-ACP → NAD + 8-methyl-decanoyl-ACP  (cytosol)
   Genes: HI1734

107. 8-methyl-decanoyl-ACP:malonyl-[acyl-carrier-protein] C-acyltransferase (decarboxylating) (rxn05371_c0), EC 2.3.1.0
   Malonyl-acyl-carrierprotein- + 8-methyl-decanoyl-ACP → CO2 + ACP + 10-methyl-3-oxo-dodecanoyl-ACP  (cytosol)
   Genes: HI0157

108. 10-methyl-3-oxo-dodecanoyl-ACP:NADP+ oxidoreductase (rxn05372_c0), EC 1.1.1.0
   NADPH + H+ + 10-methyl-3-oxo-dodecanoyl-ACP ⇌ NADP + 10-methyl-3-hydroxy-dodecanoyl-ACP  (cytosol)
   Genes: HI0155

109. 10-methyl-3-hydroxy-dodecanoyl-ACP hydro-lyase (rxn05373_c0), EC 4.2.1.0
   10-methyl-3-hydroxy-dodecanoyl-ACP → H2O + 10-methyl-trans-dodec-2-enoyl-ACP  (cytosol)

110. 10-methyl-trans-dodec-2-enoyl-ACP:NAD+ oxidoreductase (A-specific) (rxn05436_c0), EC 1.3.1.0
   NADH + H+ + 10-methyl-trans-dodec-2-enoyl-ACP → NAD + 10-methyl-dodecanoyl-ACP  (cytosol)
   Genes: HI1734

111. 10-methyl-dodecanoyl-ACP:malonyl-[acyl-carrier-protein] C-acyltransferase (decarboxylating) (rxn05375_c0), EC 2.3.1.0
   Malonyl-acyl-carrierprotein- + 10-methyl-dodecanoyl-ACP → CO2 + ACP + 12-methyl-3-oxo-tetra-decanoyl-ACP  (cytosol)
   Genes: HI0157

112. 12-methyl-3-oxo-tetra-decanoyl-ACP:NADP+ oxidoreductase (rxn05376_c0), EC 1.1.1.0
   NADPH + H+ + 12-methyl-3-oxo-tetra-decanoyl-ACP ⇌ NADP + 12-methyl-3-hydroxy-tetra-decanoyl-ACP  (cytosol)
   Genes: HI0155

113. 12-methyl-3-hydroxy-tetra-decanoyl-ACP hydro-lyase (rxn05377_c0), EC 4.2.1.0
   12-methyl-3-hydroxy-tetra-decanoyl-ACP → H2O + 12-methyl-trans-tetra-dec-2-enoyl-ACP  (cytosol)

114. 12-methyl-trans-tetra-dec-2-enoyl-ACP:NAD+ oxidoreductase (A-specific) (rxn05437_c0), EC 1.3.1.0
   NADH + H+ + 12-methyl-trans-tetra-dec-2-enoyl-ACP → NAD + 12-methyl-tetra-decanoyl-ACP  (cytosol)
   Genes: HI1734

115. 12-methyl-tetra-decanoyl-ACP:malonyl-[acyl-carrier-protein] C-acyltransferase (decarboxylating) (rxn05379_c0), EC 2.3.1.0
   Malonyl-acyl-carrierprotein- + 12-methyl-tetra-decanoyl-ACP → CO2 + ACP + 14-methyl-3-oxo-hexa-decanoyl-ACP  (cytosol)
   Genes: HI0157

116. 14-methyl-3-oxo-hexa-decanoyl-ACP:NADP+ oxidoreductase (rxn05380_c0), EC 1.1.1.0
   NADPH + H+ + 14-methyl-3-oxo-hexa-decanoyl-ACP ⇌ NADP + 14-methyl-3-hydroxy-hexa-decanoyl-ACP  (cytosol)
   Genes: HI0155

117. 14-methyl-3-hydroxy-hexa-decanoyl-ACP hydro-lyase (rxn05381_c0), EC 4.2.1.0
   14-methyl-3-hydroxy-hexa-decanoyl-ACP → H2O + 14-methyl-trans-hexa-dec-2-enoyl-ACP  (cytosol)

118. 14-methyl-trans-hexa-dec-2-enoyl-ACP:NAD+ oxidoreductase (A-specific) (rxn05438_c0), EC 1.3.1.0
   NADH + H+ + 14-methyl-trans-hexa-dec-2-enoyl-ACP → NAD + 14-methyl-hexa-decanoyl-ACP  (cytosol)
   Genes: HI1734

119. anteisoheptadecanoyl-lipoteichoic acid synthesis (n=24), linked, N-acetylglucosamine substituted (rxn10311_c0), EC 2.7.8.-
   24 UDP-N-acetylglucosamine + Anteisoheptadecanoyllipoteichoic acid (n=24), linked, unsubstituted ⇌ 24 UDP + Anteisoheptadecanoyllipoteichoic acid (n=24), linked, N-acetyl-D-glucosamine  (cytosol)
   Genes: HI1716

120. DNA replication (rxn13783_c0)
   → DNA replication  (cytosol)
   Genes: HI0339 and HI0567 and HI1528 and HI1264 and HI1529 and HI1188 and HI0739 and HI1229 and HI0923 and HI0250 and HI1365 and HI0992 and HI0993 and HI0455 and HI1100 and HI0532

121. rxn12008 (rxn12008_c0), EC 2.5.1.-
   Isopentenyldiphosphate + all-trans-Heptaprenyl diphosphate → PPi + H+ + Farnesylfarnesylgeraniol  (cytosol)
   Genes: HI0881
   KEGG R05611

122. aminopeptidase (rxn12637_c0), EC 3.4.13.18
   H2O + gly-asp-L ⇌ Glycine + L-Aspartate  (cytosol)
   Genes: HI1722 or HI1705 or HI1614 or HI0675

123. Gly-Phe aminopeptidase (rxn12846_c0), EC 3.4.11.2
   H2O + Gly-Phe ⇌ Glycine + L-Phenylalanine  (cytosol)
   Genes: HI1722 or HI1705 or HI1614 or HI0675

124. aminopeptidase (rxn12641_c0), EC 3.4.13.18
   H2O + L-alanylglycine ⇌ Glycine + L-Alanine  (cytosol)
   Genes: HI1722 or HI1705 or HI1614 or HI0675

125. Gly-Try aminopeptidase (rxn12847_c0), EC 3.4.11.2
   H2O + Gly-Tyr ⇌ Glycine + L-Tyrosine  (cytosol)
   Genes: HI1722 or HI1705 or HI1614 or HI0675

126. aminopeptidase (rxn12646_c0), EC 3.4.13.18
   H2O + Gly-Gln ⇌ Glycine + L-Glutamine  (cytosol)
   Genes: HI1722 or HI1705 or HI1614 or HI0675

127. Gly-Cys aminopeptidase (rxn12844_c0), EC 3.4.11.2
   H2O + Gly-Cys ⇌ Glycine + L-Cysteine  (cytosol)
   Genes: HI1722 or HI1705 or HI1614 or HI0675

128. methionyl aminopeptidase (rxn12634_c0)
   H2O + gly-glu-L ⇌ L-Glutamate + Glycine  (cytosol)
   Genes: HI1722 or HI1705 or HI1614 or HI0675

129. 10-Formyltetrahydrofolate:L-glutamate ligase (ADP-forming) (rxn01210_c0), EC 6.3.2.12, 6.3.2.17
   ATP + L-Glutamate + 10-Formyltetrahydrofolate → ADP + Phosphate + H+ + 10-Formyl-THF-L-glutamate  (cytosol)
   Genes: HI1261
   KEGG R01654

130. methionyl aminopeptidase (rxn12640_c0)
   H2O + ala-L-glu-L ⇌ L-Glutamate + L-Alanine  (cytosol)
   Genes: HI1722 or HI1705 or HI1614 or HI0675

131. 4-Hydroxy-L-glutamate:2-oxoglutarate aminotransferase (rxn02339_c0), EC 2.6.1.23
   2-Oxoglutarate + 4-Hydroxy-L-glutamate ⇌ L-Glutamate + 4-Hydroxy-2-oxoglutarate  (cytosol)
   Genes: HI1617
   KEGG R03266

132. methionyl aminopeptidase (rxn12644_c0)
   H2O + ala-L-Thr-L ⇌ L-Alanine + L-Threonine  (cytosol)
   Genes: HI1722 or HI1705 or HI1614 or HI0675

133. aminopeptidase (rxn12639_c0), EC 3.4.13.18
   H2O + Ala-Gln ⇌ L-Alanine + L-Glutamine  (cytosol)
   Genes: HI1722 or HI1705 or HI1614 or HI0675

134. aminopeptidase (rxn12633_c0), EC 3.4.13.18
   H2O + ala-L-asp-L ⇌ L-Alanine + L-Aspartate  (cytosol)
   Genes: HI1722 or HI1705 or HI1614 or HI0675

135. aminopeptidase (rxn12642_c0), EC 3.4.13.18
   H2O + Ala-His ⇌ L-Alanine + L-Histidine  (cytosol)
   Genes: HI1722 or HI1705 or HI1614 or HI0675

136. methionyl aminopeptidase (rxn12636_c0)
   H2O + H+ + met-L-ala-L ⇌ L-Alanine + L-Methionine  (cytosol)
   Genes: HI1722 or HI1705 or HI1614 or HI0675

137. aminopeptidase (rxn12635_c0), EC 3.4.13.18
   H2O + Gly-Met ⇌ Glycine + L-Methionine  (cytosol)
   Genes: HI1722 or HI1705 or HI1614 or HI0675

138. Gly-Leu aminopeptidase (rxn12845_c0), EC 3.4.11.2
   H2O + Gly-Leu ⇌ Glycine + L-Leucine  (cytosol)
   Genes: HI1722 or HI1705 or HI1614 or HI0675

139. methionyl aminopeptidase (rxn12645_c0)
   H2O + gly-asn-L ⇌ Glycine + L-Asparagine  (cytosol)
   Genes: HI1722 or HI1705 or HI1614 or HI0675

140. isopentadecanoyl-lipoteichoic acid synthesis (n=24), linked, glucose substituted (rxn10304_c0), EC 2.4.1.52
   24 UDP-glucose + Isopentadecanoyllipoteichoic acid (n=24), linked, unsubstituted ⇌ 24 UDP + Isopentadecanoyllipoteichoic acid (n=24), linked, glucose substituted  (cytosol)
   Genes: HI1698

141. Methyltransferase (rxn11944_c0), EC 2.1.1.-
   S-Adenosyl-homocysteine + H+ + 5-Methyltetrahydropteroyltri-L-glutamate ⇌ S-Adenosyl-L-methionine + Tetrahydropteroyltri-L-glutamate  (cytosol)
   Genes: HI1702

142. Spermidine synthase (rxn13085_c0)
   S-Adenosyl-L-methionine + Putrescine → CO2 + 5-Methylthioadenosine + Spermidine  (cytosol)

143. S-Adenosyl-L-methionine hydrolase (rxn00125_c0), EC 3.3.1.2
   H+ + 5-Methylthioadenosine + L-Homoserine → H2O + S-Adenosyl-L-methionine  (cytosol)
   KEGG R00175

144. NAD kinase (dTTP) (rxn10060_c0), EC 2.7.1.23
   NAD + TTP ⇌ NADP + H+ + dTDP  (cytosol)
   Genes: HI0072

145. palmitoyl-lipoteichoic acid synthesis (n=24), linked, N-acetylglucosamine substituted (rxn10307_c0), EC 2.7.8.-
   24 UDP-N-acetylglucosamine + Palmitoyllipoteichoic acid (n=24), linked, unsubstituted ⇌ 24 UDP + Palmitoyllipoteichoic acid (n=24), linked, N-acetyl-D-glucosamine  (cytosol)
   Genes: HI1716

146. methionyl aminopeptidase (rxn12638_c0)
   H2O + gly-pro-L → Glycine + L-Proline  (cytosol)
   Genes: HI1722 or HI1705 or HI1614 or HI0675

147. FACOAL150(anteiso) (rxn05248_c0), EC 6.2.1.3
   ATP + CoA + fa4 → PPi + AMP + fa4coa  (cytosol)
   Genes: HI0390.1 and HI0002

148. anteisopentadecanoyl-lipoteichoic acid synthesis (n=24), linked, N-acetylglucosamine substituted (rxn10314_c0), EC 2.7.8.-
   24 UDP-N-acetylglucosamine + Anteisopentadecanoyllipoteichoic acid (n=24), linked, unsubstituted ⇌ 24 UDP + Anteisopentadecanoyllipoteichoic acid (n=24), linked, N-acetyl-D-glucosamine  (cytosol)
   Genes: HI1716

149. NCAIR synthetase and NCAIR mutase (rxn05229_c0)
   ATP + H2CO3 + AIR → ADP + Phosphate + H+ + 5'-Phosphoribosyl-4-carboxy-5-aminoimidazole  (cytosol)
   Genes: HI1615 and HI1616

150. 14-methyl-trans-pentadec-2-enoyl-ACP:NAD+ oxidoreductase (A-specific) (rxn05450_c0), EC 1.3.1.0
   NADH + H+ + 14-methyl-trans-pentadec-2-enoyl-ACP → NAD + 14-methyl-pentadecanoyl-ACP  (cytosol)
   Genes: HI1734

151. Acetyl-CoA:carbon-dioxide ligase (ADP-forming) (rxn06673_c0), EC 6.4.1.2
   Acetyl-CoA + Carboxybiotin-carboxyl-carrier protein → Malonyl-CoA + Holo-[carboxylase]  (cytosol)
   Genes: HI1260 and HI0406
   KEGG R04386

152. 10-methyl-trans-undec-2-enoyl-ACP:NAD+ oxidoreductase (A-specific) (rxn05448_c0), EC 1.3.1.0
   NADH + H+ + 10-methyl-trans-undec-2-enoyl-ACP → NAD + 10-methyl-undecanoyl-ACP  (cytosol)
   Genes: HI1734

153. 10-methyl-undecanoyl-ACP:malonyl-[acyl-carrier-protein] C-acyltransferase (decarboxylating) (rxn05425_c0), EC 2.3.1.0
   Malonyl-acyl-carrierprotein- + 10-methyl-undecanoyl-ACP → CO2 + ACP + 12-methyl-3-oxo-tridecanoyl-ACP  (cytosol)
   Genes: HI0157

154. 12-methyl-3-oxo-tridecanoyl-ACP:NADP+ oxidoreductase (rxn05426_c0), EC 1.1.1.0
   NADPH + H+ + 12-methyl-3-oxo-tridecanoyl-ACP ⇌ NADP + 12-methyl-3-hydroxy-tridecanoyl-ACP  (cytosol)
   Genes: HI0155

155. 6-methyl-trans-hept-2-enoyl-ACP:NAD+ oxidoreductase (A-specific) (rxn05446_c0), EC 1.3.1.0
   NADH + H+ + 6-methyl-trans-hept-2-enoyl-ACP → NAD + 6-methyl-heptanoyl-ACP  (cytosol)
   Genes: HI1734

156. 6-methyl-heptanoyl-ACP:malonyl-[acyl-carrier-protein] C-acyltransferase (decarboxylating) (rxn05417_c0), EC 2.3.1.0
   Malonyl-acyl-carrierprotein- + 6-methyl-heptanoyl-ACP → CO2 + ACP + 8-methyl-3-oxo-nonanoyl-ACP  (cytosol)
   Genes: HI0157

157. 8-methyl-3-oxo-nonanoyl-ACP:NADP+ oxidoreductase (rxn05418_c0), EC 1.1.1.0
   NADPH + H+ + 8-methyl-3-oxo-nonanoyl-ACP ⇌ NADP + 8-methyl-3-hydroxy-nonanoyl-ACP  (cytosol)
   Genes: HI0155

158. guanylate kinase (GMP:dATP) (rxn09562_c0)
   H+ + dATP + GMP ⇌ GDP + dADP  (cytosol)
   Genes: HI1743

159. RNA transcription (rxn13784_c0)
   → RNA transcription  (cytosol)
   Genes: HI1606 and HI0202 and HI0533 and HI1283 and HI0999 and HI0514 and HI0014 and HI0515 and HI0802

160. anteisoheptadecanoyl-lipoteichoic acid synthesis (n=24), linked, glucose substituted (rxn10302_c0), EC 2.4.1.52
   24 UDP-glucose + Anteisoheptadecanoyllipoteichoic acid (n=24), linked, unsubstituted ⇌ 24 UDP + Anteisoheptadecanoyllipoteichoic acid (n=24), linked, glucose substituted  (cytosol)
   Genes: HI1698

161. aminopeptidase (rxn12643_c0), EC 3.4.13.18
   H2O + Ala-Leu → L-Alanine + L-Leucine  (cytosol)
   Genes: HI1722 or HI1705 or HI1614 or HI0675

162. myristoyl-lipoteichoic acid synthesis (n=24), linked, glucose substituted (rxn10299_c0), EC 2.4.1.52
   24 UDP-glucose + Myristoyllipoteichoic acid (n=24), linked, unsubstituted ⇌ 24 UDP + Myristoyllipoteichoic acid (n=24), linked, glucose substituted  (cytosol)
   Genes: HI1698

163. FACOAL170(anteiso) (rxn05251_c0), EC 6.2.1.3
   ATP + CoA + fa12 → PPi + AMP + fa12coa  (cytosol)
   Genes: HI0390.1 and HI0002

164. Protein biosynthesis (rxn13782_c0)
   → Protein biosynthesis  (cytosol)
   Genes: HI0791 and HI0623 and HI0581 and HI0780 and HI0201 and HI0792 and HI0924 and HI0965 and HI0786 and HI0950 and HI0789 and HI0785 and HI0782 and HI0516 and HI1320 and HI0404 and HI0921 and HI1312 and HI0913 and HI0779 and HI0796 and HI1583 and HI0880 and HI1302 and HI0641 and HI0951 and HI0788 and HI0794 and HI1328 and HI1442 and HI1211 and HI0795 and HI0158 and HI0879 and HI1468 and HI0783 and HI0544 and HI1367 and HI0531 and HI1311 and HI0798.1 and HI0998 and HI0801 and HI0803 and HI0204 and HI0317 and HI0790 and HI0274 and HI1276 and HI0778 and HI0369 and HI0800 and HI0814 and HI0758 and HI1610 and HI0547 and HI0797 and HI1391 and HI0637 and HI1443 and HI1319m and HI0784 and HI0580 and HI0640 and HI0799 and HI0781 and HI0776 and HI0793 and HI0110 and HI0545 and HI0078 and HI0927 and HI0777

165. Adenosine 3',5'-bisphosphate 3'-phosphohydrolase (rxn00137_c0), EC 3.1.3.7
   H2O + Adenosine 3-5-bisphosphate → Phosphate + AMP  (cytosol)
   Genes: HI0559
   KEGG R00188

166. Poly(glycerol-phosphate) alpha-glucosyltransferase (rxn10193_c0), EC 2.4.1.52
   45 UDP-glucose + Prenol-45n teichoic acid ⇌ 45 UDP + Prenol-45n teichoic acid-glucose substituted  (cytosol)
   Genes: HI1698

167. anteisopentadecanoyl-lipoteichoic acid synthesis (n=24), linked, glucose substituted (rxn10305_c0), EC 2.4.1.52
   24 UDP-glucose + Anteisopentadecanoyllipoteichoic acid (n=24), linked, unsubstituted ⇌ 24 UDP + Anteisopentadecanoyllipoteichoic acid (n=24), linked, glucose substituted  (cytosol)
   Genes: HI1698

168. citrate oxaloacetate-lyase (forming acetate from the pro-S carboxymethyl group of citrate) (rxn00265_c0), EC 4.1.3.6
   Citrate ⇌ Acetate + Oxaloacetate  (cytosol)
   Genes: HI0023 or HI0022 or HI0024
   KEGG R00362

169. 2-Acetolactate methylmutase (rxn02187_c0), EC 5.4.99.3
   ALCTT ⇌ 2-Oxo-3-hydroxyisovalerate  (cytosol)
   Genes: HI0682
   KEGG R03052

170. 3-Oxooctodecanoyl-ACP:malonyl-[acyl-carrier-protein] C-acyltransferase (decarboxylating) (rxn05460_c0), EC 2.3.1.0
   hexadecanoyl-acp + Malonyl-acyl-carrierprotein- → CO2 + ACP + 3-Oxooctodecanoyl-ACP  (cytosol)
   Genes: HI0157

171. 3-Hydroxyoctodecanoyl-ACP:NADP+ oxidoreductase (rxn05461_c0), EC 1.1.1.0
   NADPH + H+ + 3-Oxooctodecanoyl-ACP ⇌ NADP + 3-Hydroxyoctodecanoyl-ACP  (cytosol)
   Genes: HI0155

172. isopentadecanoyl-lipoteichoic acid synthesis (n=24), linked, N-acetylglucosamine substituted (rxn10313_c0), EC 2.7.8.-
   24 UDP-N-acetylglucosamine + Isopentadecanoyllipoteichoic acid (n=24), linked, unsubstituted ⇌ 24 UDP + Isopentadecanoyllipoteichoic acid (n=24), linked, N-acetyl-D-glucosamine  (cytosol)
   Genes: HI1716

173. rxn04132 (rxn04132_c0)
   H2O + 5-Hydroxyisourate → CO2 + H+ + (R)-Allantoin  (cytosol)
   KEGG R06063

174. D-glucose aldose-ketose-isomerase (rxn00223_c0), EC 5.3.1.5
   D-Glucose ⇌ D-Fructose  (cytosol)
   Genes: HI1112
   KEGG R00307

175. isoheptadecanoyl-lipoteichoic acid synthesis (n=24), linked, N-acetylglucosamine substituted (rxn10310_c0), EC 2.7.8.-
   24 UDP-N-acetylglucosamine + Isoheptadecanoyllipoteichoic acid (n=24), linked, unsubstituted ⇌ 24 UDP + Isoheptadecanoyllipoteichoic acid (n=24), linked, N-acetyl-D-glucosamine  (cytosol)
   Genes: HI1716

176. FACOAL140(ISO) (rxn05247_c0), EC 6.2.1.3
   ATP + CoA + fa1 → PPi + AMP + fa1coa  (cytosol)
   Genes: HI0390.1 and HI0002

177. isotetradecanoyl-lipoteichoic acid synthesis (n=24), linked, glucose substituted (rxn10303_c0), EC 2.4.1.52
   24 UDP-glucose + Isotetradecanoyllipoteichoic acid (n=24), linked, unsubstituted ⇌ 24 UDP + Isotetradecanoyllipoteichoic acid (n=24), linked, glucose substituted  (cytosol)
   Genes: HI1698

178. 4-methyl-trans-pent-2-enoyl-ACP:NAD+ oxidoreductase (A-specific) (rxn05445_c0), EC 1.3.1.0
   NADH + H+ + 4-methyl-trans-pent-2-enoyl-ACP → NAD + 4-methyl-pentanoyl-ACP  (cytosol)
   Genes: HI1734

179. 4-methyl-pentanoyl-ACP:malonyl-[acyl-carrier-protein] C-acyltransferase (decarboxylating) (rxn05413_c0), EC 2.3.1.0
   Malonyl-acyl-carrierprotein- + 4-methyl-pentanoyl-ACP → CO2 + ACP + 6-methyl-3-oxo-heptanoyl-ACP  (cytosol)
   Genes: HI0157

180. 6-methyl-3-oxo-heptanoyl-ACP:NADP+ oxidoreductase (rxn05414_c0), EC 1.1.1.0
   NADPH + H+ + 6-methyl-3-oxo-heptanoyl-ACP ⇌ NADP + 6-methyl-3-hydroxy-heptanoyl-ACP  (cytosol)
   Genes: HI0155

181. 12-methyl-trans-tridec-2-enoyl-ACP:NAD+ oxidoreductase (A-specific) (rxn05449_c0), EC 1.3.1.0
   NADH + H+ + 12-methyl-trans-tridec-2-enoyl-ACP → NAD + 12-methyl-tridecanoyl-ACP  (cytosol)
   Genes: HI1734

182. 12-methyl-tridecanoyl-ACP:malonyl-[acyl-carrier-protein] C-acyltransferase (decarboxylating) (rxn05429_c0), EC 2.3.1.0
   Malonyl-acyl-carrierprotein- + 12-methyl-tridecanoyl-ACP → CO2 + ACP + 14-methyl-3-oxo-pentadecanoyl-ACP  (cytosol)
   Genes: HI0157

183. 14-methyl-3-oxo-pentadecanoyl-ACP:NADP+ oxidoreductase (rxn05430_c0), EC 1.1.1.0
   NADPH + H+ + 14-methyl-3-oxo-pentadecanoyl-ACP ⇌ NADP + 14-methyl-3-hydroxy-pentadecanoyl-ACP  (cytosol)
   Genes: HI0155

184. glycerol-3-phosphate: acyl-coa acyltransferase (16:0) (rxn10202_c0), EC 2.3.1.15
   H+ + Glycerol-3-phosphate + Palmitoyl-CoA → CoA + 1-hexadecanoyl-sn-glycerol 3-phosphate  (cytosol)
   Genes: HI0748 or HI0266

185. palmitoyl-1-acylglycerol-3-phosphate O-acyltransferase (rxn10211_c0), EC 2.3.1.51
   Palmitoyl-CoA + 1-hexadecanoyl-sn-glycerol 3-phosphate → CoA + 1,2-dihexadecanoyl-sn-glycerol 3-phosphate  (cytosol)
   Genes: HI0734

186. FACOAL170(ISO) (rxn05252_c0), EC 6.2.1.3
   ATP + CoA + fa11 → PPi + AMP + fa11coa  (cytosol)
   Genes: HI0390.1 and HI0002

187. D-glucose-6-phosphate aldose-ketose-isomerase (rxn00558_c0), EC 5.3.1.9
   D-glucose-6-phosphate ⇌ D-fructose-6-phosphate  (cytosol)
   Genes: HI1576
   KEGG R00771

188. isohexadecanoyl-lipoteichoic acid synthesis (n=24), linked, glucose substituted (rxn10306_c0), EC 2.4.1.52
   24 UDP-glucose + Isohexadecanoyllipoteichoic acid (n=24), linked, unsubstituted ⇌ 24 UDP + Isohexadecanoyllipoteichoic acid (n=24), linked, glucose substituted  (cytosol)
   Genes: HI1698

189. isoheptadecanoyl-lipoteichoic acid synthesis (n=24), linked, glucose substituted (rxn10301_c0), EC 2.4.1.52
   24 UDP-glucose + Isoheptadecanoyllipoteichoic acid (n=24), linked, unsubstituted ⇌ 24 UDP + Isoheptadecanoyllipoteichoic acid (n=24), linked, glucose substituted  (cytosol)
   Genes: HI1698

190. stearoyl-lipoteichoic acid synthesis (n=24), linked, N-acetylglucosamine substituted (rxn10309_c0), EC 2.7.8.-
   24 UDP-N-acetylglucosamine + Stearoyllipoteichoic acid (n=24), linked, unsubstituted ⇌ 24 UDP + Stearoyllipoteichoic acid (n=24), linked, N-acetyl-D-glucosamine  (cytosol)
   Genes: HI1716

191. FACOAL150(ISO) (rxn05249_c0), EC 6.2.1.3
   ATP + CoA + fa3 → PPi + AMP + fa3coa  (cytosol)
   Genes: HI0390.1 and HI0002

192. Dihydrolipoamide:NAD+ oxidoreductase (rxn01241_c0), EC 1.8.1.4
   NAD + Dihydrolipoamide ⇌ NADH + H+ + Lipoamide  (cytosol)
   Genes: HI1231 or HI1231
   KEGG R01698

193. isohexadecanoyl-lipoteichoic acid synthesis (n=24), linked, N-acetylglucosamine substituted (rxn10315_c0), EC 2.7.8.-
   24 UDP-N-acetylglucosamine + Isohexadecanoyllipoteichoic acid (n=24), linked, unsubstituted ⇌ 24 UDP + Isohexadecanoyllipoteichoic acid (n=24), linked, N-acetyl-D-glucosamine  (cytosol)
   Genes: HI1716

194. 8-methyl-trans-non-2-enoyl-ACP:NAD+ oxidoreductase (A-specific) (rxn05447_c0), EC 1.3.1.0
   NADH + H+ + 8-methyl-trans-non-2-enoyl-ACP → NAD + 8-methyl-nonanoyl-ACP  (cytosol)
   Genes: HI1734

195. 8-methyl-nonanoyl-ACP:malonyl-[acyl-carrier-protein] C-acyltransferase (decarboxylating) (rxn05421_c0), EC 2.3.1.0
   Malonyl-acyl-carrierprotein- + 8-methyl-nonanoyl-ACP → CO2 + ACP + 10-methyl-3-oxo-undecanoyl-ACP  (cytosol)
   Genes: HI0157

196. 10-methyl-3-oxo-undecanoyl-ACP:NADP+ oxidoreductase (rxn05422_c0), EC 1.1.1.0
   NADPH + H+ + 10-methyl-3-oxo-undecanoyl-ACP ⇌ NADP + 10-methyl-3-hydroxy-undecanoyl-ACP  (cytosol)
   Genes: HI0155

197. 1,4-alpha-glucan-branching enzyme (rxn05740_c0)
   Phosphate + Glycogen ⇌ Glucose-1-phosphate + glycogen(n-1)  (cytosol)
   Genes: HI1361

198. rxn04133 (rxn04133_c0)
   H2O + 5-Hydroxyisourate → CO2 + H+ + Allantoin  (cytosol)
   KEGG R06064

199. stearoyl-lipoteichoic acid synthesis (n=24), linked, glucose substituted (rxn10300_c0), EC 2.4.1.52
   24 UDP-glucose + Stearoyllipoteichoic acid (n=24), linked, unsubstituted ⇌ 24 UDP + Stearoyllipoteichoic acid (n=24), linked, glucose substituted  (cytosol)
   Genes: HI1698

200. myristoyl-lipoteichoic acid synthesis (n=24), linked, N-acetylglucosamine substituted (rxn10308_c0), EC 2.7.8.-
   24 UDP-N-acetylglucosamine + Myristoyllipoteichoic acid (n=24), linked, unsubstituted ⇌ 24 UDP + Myristoyllipoteichoic acid (n=24), linked, N-acetyl-D-glucosamine  (cytosol)
   Genes: HI1716

201. protein-dithiol:NADP+ oxidoreductase (rxn06526_c0), EC 1.8.1.8
   NADP + Protein dithiol ⇌ NADPH + H+ + Protein disulfide  (cytosol)
   Genes: HI0885
   KEGG R03914

202. Cystathionine L-homocysteine-lyase (deaminating) (rxn00950_c0), EC 4.4.1.8
   H2O + Cystathionine → NH3 + Pyruvate + Homocysteine  (cytosol)
   Genes: HI0122
   KEGG R01285

203. 2-Acetolactate pyruvate-lyase (carboxylating) (rxn02185_c0), EC 2.2.1.6
   TPP + ALCTT ⇌ Pyruvate + 2-Hydroxyethyl-ThPP  (cytosol)
   Genes: HI0737 and HI1584 and HI1585
   KEGG R03050

204. (S)-2-Aceto-2-hydroxybutanoate pyruvate-lyase (carboxylating) (rxn03194_c0), EC 2.2.1.6
   2-Oxobutyrate + 2-Hydroxyethyl-ThPP ⇌ TPP + 2-Aceto-2-hydroxybutanoate  (cytosol)
   Genes: HI0737 and HI1585 and HI1584
   KEGG R04673

205. trans-Octodec-2-enoyl-ACP:NAD+ oxidoreductase (A-specific) (rxn05464_c0), EC 1.3.1.0
   NADH + H+ + trans-Octodec-2-enoyl-ACP → NAD + Octodecanoyl-ACP  (cytosol)
   Genes: HI1734

206. isotetradecanoyl-lipoteichoic acid synthesis (n=24), linked, N-acetylglucosamine substituted (rxn10312_c0), EC 2.7.8.-
   24 UDP-N-acetylglucosamine + Isotetradecanoyllipoteichoic acid (n=24), linked, unsubstituted ⇌ 24 UDP + Isotetradecanoyllipoteichoic acid (n=24), linked, N-acetyl-D-glucosamine  (cytosol)
   Genes: HI1716

207. 2-octaprenyl-6-methoxyphenol hydroxylase (rxn12224_c0)
   O2 + 2-Octaprenyl-6-methoxyphenol → H2O + 2-Octaprenyl-6-methoxy-1,4-benzoquinone  (cytosol)

208. stearoyl-cardiolipin synthase (rxn10336_c0)
   2 Phosphatidylglycerol dioctadecanoyl → Glycerol + Stearoylcardiolipin (B. subtilis)  (cytosol)

209. 2-octaprenylphenol hydroxylase (rxn12225_c0)
   O2 + 2 2-Octaprenylphenol → 2 2-Octaprenyl-6-hydroxyphenol  (cytosol)

210. peptide-methionine:thioredoxin-disulfide S-oxidoreductase (rxn07438_c0), EC 1.8.4.12
   H2O + trdox + Peptide-L-methionine ⇌ trdrd + Peptide-L-methionine (R)-S-oxide  (cytosol)
   Genes: HI1455
   KEGG R07607

211. hydrogen peroxide reductase (thioredoxin) (rxn09296_c0), EC 1.11.1.-
   H2O2 + trdrd → 2 H2O + trdox  (cytosol)
   Genes: HI0084